# Phosphatidylcholine:ceramide cholinephosphotransferase 2 (gene SGMS2, UniProt Q8NHU3, HMDBP00770, locus 4q25); also called Sphingomyelin synthase 2 (part 11 of 12)

Organism: Homo sapiens

## Associated metabolites
PC(DiMe(11,3)/20:3(8Z,11Z,14Z)-2OH(5,6)); PC(DiMe(11,3)/20:3(8Z,11Z,14Z)-O(5,6)); PC(DiMe(11,3)/20:4(5E,8Z,12Z,14Z)-OH(11R)); PC(DiMe(11,3)/20:4(5Z,7E,11Z,14Z)-OH(9)); PC(DiMe(11,3)/20:4(5Z,8Z,10E,14Z)-OH(12S)); PC(DiMe(11,3)/20:4(5Z,8Z,11Z,13E)+=O(15)); PC(DiMe(11,3)/20:4(5Z,8Z,11Z,13E)-OH(15S)); PC(DiMe(11,3)/20:4(5Z,8Z,11Z,14Z)-OH(16R)); PC(DiMe(11,3)/20:4(5Z,8Z,11Z,14Z)-OH(17)); PC(DiMe(11,3)/20:4(5Z,8Z,11Z,14Z)-OH(18R)); PC(DiMe(11,3)/20:4(5Z,8Z,11Z,14Z)-OH(19S)); PC(DiMe(11,3)/20:4(5Z,8Z,11Z,14Z)-OH(20)); PC(DiMe(11,3)/20:4(6E,8Z,11Z,13E)-2OH(5S,15S)); PC(DiMe(11,3)/20:4(6E,8Z,11Z,14Z)+=O(5)); PC(DiMe(11,3)/20:4(6E,8Z,11Z,14Z)-OH(5S)); PC(DiMe(11,3)/20:4(6Z,8E,10E,14Z)-2OH(5S,12R)); PC(DiMe(11,3)/20:4(7E,9E,11Z,13E)-3OH(5S,6R,15S)); PC(DiMe(11,3)/20:4(8Z,11Z,14Z,17Z)-2OH(5S,6R)); PC(DiMe(11,3)/20:5(5Z,8Z,10E,14Z,17Z)-OH(12)); PC(DiMe(11,3)/20:5(5Z,8Z,11Z,14Z,16E)-OH(18)); PC(DiMe(11,3)/20:5(5Z,8Z,11Z,14Z,16E)-OH(18R)); PC(DiMe(11,3)/20:5(6E,8Z,11Z,14Z,17Z)-OH(5)); PC(DiMe(11,3)/20:5(7Z,9Z,11E,13E,17Z)-3OH(5,6,15)); PC(DiMe(11,3)/22:5(4Z,7Z,10Z,13Z,19Z)-O(16,17)); PC(DiMe(11,3)/22:6(4Z,7Z,10Z,12E,16Z,19Z)-OH(14)); PC(DiMe(11,3)/22:6(4Z,7Z,10Z,13E,15E,19Z)-OH(17)); PC(DiMe(11,3)/22:6(4Z,7Z,11E,13Z,15E,19Z)-2OH(10S,17)); PC(DiMe(11,3)/22:6(4Z,8Z,10Z,13Z,16Z,19Z)-OH(7)); PC(DiMe(11,3)/22:6(5Z,7Z,10Z,13Z,16Z,19Z)-OH(4)); PC(DiMe(11,3)/22:6(5Z,8E,10Z,13Z,15E,19Z)-2OH(7S, 17S)); PC(DiMe(11,3)/5-iso PGF2VI); PC(DiMe(11,3)/6 keto-PGF1alpha); PC(DiMe(11,3)/DiMe(11,3)); PC(DiMe(11,3)/DiMe(11,5)); PC(DiMe(11,3)/DiMe(13,5)); PC(DiMe(11,3)/DiMe(9,3)); PC(DiMe(11,3)/DiMe(9,5)); PC(DiMe(11,3)/LTE4); PC(DiMe(11,3)/MonoMe(11,3)); PC(DiMe(11,3)/MonoMe(11,5)); PC(DiMe(11,3)/MonoMe(13,5)); PC(DiMe(11,3)/MonoMe(9,5)); PC(DiMe(11,3)/PGD1); PC(DiMe(11,3)/PGD2); PC(DiMe(11,3)/PGE1); PC(DiMe(11,3)/PGE2); PC(DiMe(11,3)/PGF1alpha); PC(DiMe(11,3)/PGF2alpha); PC(DiMe(11,3)/PGJ2); PC(DiMe(11,3)/TXB2); PC(DiMe(11,5)/18:1(12Z)-2OH(9,10)); PC(DiMe(11,5)/18:1(12Z)-O(9S,10R)); PC(DiMe(11,5)/18:1(9Z)-O(12,13)); PC(DiMe(11,5)/18:2(10E,12Z)+=O(9)); PC(DiMe(11,5)/18:2(9Z,11E)+=O(13)); PC(DiMe(11,5)/18:3(10,12,15)-OH(9)); PC(DiMe(11,5)/18:3(9,11,15)-OH(13)); PC(DiMe(11,5)/20:3(5Z,11Z,14Z)-O(8,9)); PC(DiMe(11,5)/20:3(5Z,8Z,11Z)-O(14R,15S)); PC(DiMe(11,5)/20:3(5Z,8Z,14Z)-O(11S,12R)); PC(DiMe(11,5)/20:3(6,8,11)-OH(5)); PC(DiMe(11,5)/20:3(8Z,11Z,14Z)-2OH(5,6)); PC(DiMe(11,5)/20:3(8Z,11Z,14Z)-O(5,6)); PC(DiMe(11,5)/20:4(5E,8Z,12Z,14Z)-OH(11R)); PC(DiMe(11,5)/20:4(5Z,7E,11Z,14Z)-OH(9)); PC(DiMe(11,5)/20:4(5Z,8Z,10E,14Z)-OH(12S)); PC(DiMe(11,5)/20:4(5Z,8Z,11Z,13E)+=O(15)); PC(DiMe(11,5)/20:4(5Z,8Z,11Z,13E)-OH(15S)); PC(DiMe(11,5)/20:4(5Z,8Z,11Z,14Z)-OH(16R)); PC(DiMe(11,5)/20:4(5Z,8Z,11Z,14Z)-OH(17)); PC(DiMe(11,5)/20:4(5Z,8Z,11Z,14Z)-OH(18R)); PC(DiMe(11,5)/20:4(5Z,8Z,11Z,14Z)-OH(19S)); PC(DiMe(11,5)/20:4(5Z,8Z,11Z,14Z)-OH(20)); PC(DiMe(11,5)/20:4(6E,8Z,11Z,13E)-2OH(5S,15S)); PC(DiMe(11,5)/20:4(6E,8Z,11Z,14Z)+=O(5)); PC(DiMe(11,5)/20:4(6E,8Z,11Z,14Z)-OH(5S)); PC(DiMe(11,5)/20:4(6Z,8E,10E,14Z)-2OH(5S,12R)); PC(DiMe(11,5)/20:4(7E,9E,11Z,13E)-3OH(5S,6R,15S)); PC(DiMe(11,5)/20:4(8Z,11Z,14Z,17Z)-2OH(5S,6R)); PC(DiMe(11,5)/20:5(5Z,8Z,10E,14Z,17Z)-OH(12)); PC(DiMe(11,5)/20:5(5Z,8Z,11Z,14Z,16E)-OH(18)); PC(DiMe(11,5)/20:5(5Z,8Z,11Z,14Z,16E)-OH(18R)); PC(DiMe(11,5)/20:5(6E,8Z,11Z,14Z,17Z)-OH(5)); PC(DiMe(11,5)/20:5(7Z,9Z,11E,13E,17Z)-3OH(5,6,15)); PC(DiMe(11,5)/22:5(4Z,7Z,10Z,13Z,19Z)-O(16,17)); PC(DiMe(11,5)/22:6(4Z,7Z,10Z,12E,16Z,19Z)-OH(14)); PC(DiMe(11,5)/22:6(4Z,7Z,10Z,13E,15E,19Z)-OH(17)); PC(DiMe(11,5)/22:6(4Z,7Z,11E,13Z,15E,19Z)-2OH(10S,17)); PC(DiMe(11,5)/22:6(4Z,8Z,10Z,13Z,16Z,19Z)-OH(7)); PC(DiMe(11,5)/22:6(5Z,7Z,10Z,13Z,16Z,19Z)-OH(4)); PC(DiMe(11,5)/22:6(5Z,8E,10Z,13Z,15E,19Z)-2OH(7S, 17S)); PC(DiMe(11,5)/5-iso PGF2VI); PC(DiMe(11,5)/6 keto-PGF1alpha); PC(DiMe(11,5)/DiMe(11,3)); PC(DiMe(11,5)/DiMe(11,5)); PC(DiMe(11,5)/DiMe(13,5)); PC(DiMe(11,5)/DiMe(9,3)); PC(DiMe(11,5)/DiMe(9,5)); PC(DiMe(11,5)/LTE4); PC(DiMe(11,5)/MonoMe(11,3)); PC(DiMe(11,5)/MonoMe(11,5)); PC(DiMe(11,5)/MonoMe(13,5)); PC(DiMe(11,5)/MonoMe(9,5)); PC(DiMe(11,5)/PGD1); PC(DiMe(11,5)/PGD2); PC(DiMe(11,5)/PGE1); PC(DiMe(11,5)/PGE2); PC(DiMe(11,5)/PGF1alpha); PC(DiMe(11,5)/PGF2alpha); PC(DiMe(11,5)/PGJ2); PC(DiMe(11,5)/TXB2); PC(DiMe(13,5)/18:1(12Z)-2OH(9,10)); PC(DiMe(13,5)/18:1(12Z)-O(9S,10R)); PC(DiMe(13,5)/18:1(9Z)-O(12,13)); PC(DiMe(13,5)/18:2(10E,12Z)+=O(9)); PC(DiMe(13,5)/18:2(9Z,11E)+=O(13)); PC(DiMe(13,5)/18:3(10,12,15)-OH(9)); PC(DiMe(13,5)/18:3(9,11,15)-OH(13)); PC(DiMe(13,5)/20:3(5Z,11Z,14Z)-O(8,9)); PC(DiMe(13,5)/20:3(5Z,8Z,11Z)-O(14R,15S)); PC(DiMe(13,5)/20:3(5Z,8Z,14Z)-O(11S,12R)); PC(DiMe(13,5)/20:3(6,8,11)-OH(5)); PC(DiMe(13,5)/20:3(8Z,11Z,14Z)-2OH(5,6)); PC(DiMe(13,5)/20:3(8Z,11Z,14Z)-O(5,6)); PC(DiMe(13,5)/20:4(5E,8Z,12Z,14Z)-OH(11R)); PC(DiMe(13,5)/20:4(5Z,7E,11Z,14Z)-OH(9)); PC(DiMe(13,5)/20:4(5Z,8Z,10E,14Z)-OH(12S)); PC(DiMe(13,5)/20:4(5Z,8Z,11Z,13E)+=O(15)); PC(DiMe(13,5)/20:4(5Z,8Z,11Z,13E)-OH(15S)); PC(DiMe(13,5)/20:4(5Z,8Z,11Z,14Z)-OH(16R)); PC(DiMe(13,5)/20:4(5Z,8Z,11Z,14Z)-OH(17)); PC(DiMe(13,5)/20:4(5Z,8Z,11Z,14Z)-OH(18R)); PC(DiMe(13,5)/20:4(5Z,8Z,11Z,14Z)-OH(19S)); PC(DiMe(13,5)/20:4(5Z,8Z,11Z,14Z)-OH(20)); PC(DiMe(13,5)/20:4(6E,8Z,11Z,13E)-2OH(5S,15S)); PC(DiMe(13,5)/20:4(6E,8Z,11Z,14Z)+=O(5)); PC(DiMe(13,5)/20:4(6E,8Z,11Z,14Z)-OH(5S)); PC(DiMe(13,5)/20:4(6Z,8E,10E,14Z)-2OH(5S,12R)); PC(DiMe(13,5)/20:4(7E,9E,11Z,13E)-3OH(5S,6R,15S)); PC(DiMe(13,5)/20:4(8Z,11Z,14Z,17Z)-2OH(5S,6R)); PC(DiMe(13,5)/20:5(5Z,8Z,10E,14Z,17Z)-OH(12)); PC(DiMe(13,5)/20:5(5Z,8Z,11Z,14Z,16E)-OH(18)); PC(DiMe(13,5)/20:5(5Z,8Z,11Z,14Z,16E)-OH(18R)); PC(DiMe(13,5)/20:5(6E,8Z,11Z,14Z,17Z)-OH(5)); PC(DiMe(13,5)/20:5(7Z,9Z,11E,13E,17Z)-3OH(5,6,15)); PC(DiMe(13,5)/22:5(4Z,7Z,10Z,13Z,19Z)-O(16,17)); PC(DiMe(13,5)/22:6(4Z,7Z,10Z,12E,16Z,19Z)-OH(14)); PC(DiMe(13,5)/22:6(4Z,7Z,10Z,13E,15E,19Z)-OH(17)); PC(DiMe(13,5)/22:6(4Z,7Z,11E,13Z,15E,19Z)-2OH(10S,17)); PC(DiMe(13,5)/22:6(4Z,8Z,10Z,13Z,16Z,19Z)-OH(7)); PC(DiMe(13,5)/22:6(5Z,7Z,10Z,13Z,16Z,19Z)-OH(4)); PC(DiMe(13,5)/22:6(5Z,8E,10Z,13Z,15E,19Z)-2OH(7S, 17S)); PC(DiMe(13,5)/5-iso PGF2VI); PC(DiMe(13,5)/6 keto-PGF1alpha); PC(DiMe(13,5)/DiMe(11,3)); PC(DiMe(13,5)/DiMe(11,5)); PC(DiMe(13,5)/DiMe(13,5)); PC(DiMe(13,5)/DiMe(9,3)); PC(DiMe(13,5)/DiMe(9,5)); PC(DiMe(13,5)/LTE4); PC(DiMe(13,5)/MonoMe(11,3)); PC(DiMe(13,5)/MonoMe(11,5)); PC(DiMe(13,5)/MonoMe(13,5)); PC(DiMe(13,5)/MonoMe(9,5)); PC(DiMe(13,5)/PGD1); PC(DiMe(13,5)/PGD2); PC(DiMe(13,5)/PGE1); PC(DiMe(13,5)/PGE2); PC(DiMe(13,5)/PGF1alpha); PC(DiMe(13,5)/PGF2alpha); PC(DiMe(13,5)/PGJ2); PC(DiMe(13,5)/TXB2); PC(DiMe(9,3)/18:1(12Z)-2OH(9,10)); PC(DiMe(9,3)/18:1(12Z)-O(9S,10R)); PC(DiMe(9,3)/18:1(9Z)-O(12,13)); PC(DiMe(9,3)/18:2(10E,12Z)+=O(9)); PC(DiMe(9,3)/18:2(9Z,11E)+=O(13)); PC(DiMe(9,3)/18:3(10,12,15)-OH(9)); PC(DiMe(9,3)/18:3(9,11,15)-OH(13)); PC(DiMe(9,3)/20:3(5Z,11Z,14Z)-O(8,9)); PC(DiMe(9,3)/20:3(5Z,8Z,11Z)-O(14R,15S)); PC(DiMe(9,3)/20:3(5Z,8Z,14Z)-O(11S,12R)); PC(DiMe(9,3)/20:3(6,8,11)-OH(5)); PC(DiMe(9,3)/20:3(8Z,11Z,14Z)-2OH(5,6)); PC(DiMe(9,3)/20:3(8Z,11Z,14Z)-O(5,6)); PC(DiMe(9,3)/20:4(5E,8Z,12Z,14Z)-OH(11R)); PC(DiMe(9,3)/20:4(5Z,7E,11Z,14Z)-OH(9)); PC(DiMe(9,3)/20:4(5Z,8Z,10E,14Z)-OH(12S)); PC(DiMe(9,3)/20:4(5Z,8Z,11Z,13E)+=O(15)); PC(DiMe(9,3)/20:4(5Z,8Z,11Z,13E)-OH(15S)); PC(DiMe(9,3)/20:4(5Z,8Z,11Z,14Z)-OH(16R)); PC(DiMe(9,3)/20:4(5Z,8Z,11Z,14Z)-OH(17)); PC(DiMe(9,3)/20:4(5Z,8Z,11Z,14Z)-OH(18R)); PC(DiMe(9,3)/20:4(5Z,8Z,11Z,14Z)-OH(19S)); PC(DiMe(9,3)/20:4(5Z,8Z,11Z,14Z)-OH(20)); PC(DiMe(9,3)/20:4(6E,8Z,11Z,13E)-2OH(5S,15S)); PC(DiMe(9,3)/20:4(6E,8Z,11Z,14Z)+=O(5)); PC(DiMe(9,3)/20:4(6E,8Z,11Z,14Z)-OH(5S)); PC(DiMe(9,3)/20:4(6Z,8E,10E,14Z)-2OH(5S,12R)); PC(DiMe(9,3)/20:4(7E,9E,11Z,13E)-3OH(5S,6R,15S)); PC(DiMe(9,3)/20:4(8Z,11Z,14Z,17Z)-2OH(5S,6R)); PC(DiMe(9,3)/20:5(5Z,8Z,10E,14Z,17Z)-OH(12)); PC(DiMe(9,3)/20:5(5Z,8Z,11Z,14Z,16E)-OH(18)); PC(DiMe(9,3)/20:5(5Z,8Z,11Z,14Z,16E)-OH(18R)); PC(DiMe(9,3)/20:5(6E,8Z,11Z,14Z,17Z)-OH(5)); PC(DiMe(9,3)/20:5(7Z,9Z,11E,13E,17Z)-3OH(5,6,15)); PC(DiMe(9,3)/22:5(4Z,7Z,10Z,13Z,19Z)-O(16,17)); PC(DiMe(9,3)/22:6(4Z,7Z,10Z,12E,16Z,19Z)-OH(14)); PC(DiMe(9,3)/22:6(4Z,7Z,10Z,13E,15E,19Z)-OH(17)); PC(DiMe(9,3)/22:6(4Z,7Z,11E,13Z,15E,19Z)-2OH(10S,17)); PC(DiMe(9,3)/22:6(4Z,8Z,10Z,13Z,16Z,19Z)-OH(7)); PC(DiMe(9,3)/22:6(5Z,7Z,10Z,13Z,16Z,19Z)-OH(4)); PC(DiMe(9,3)/22:6(5Z,8E,10Z,13Z,15E,19Z)-2OH(7S, 17S)); PC(DiMe(9,3)/5-iso PGF2VI); PC(DiMe(9,3)/6 keto-PGF1alpha); PC(DiMe(9,3)/DiMe(11,3)); PC(DiMe(9,3)/DiMe(11,5)); PC(DiMe(9,3)/DiMe(13,5)); PC(DiMe(9,3)/DiMe(9,3)); PC(DiMe(9,3)/DiMe(9,5)); PC(DiMe(9,3)/LTE4); PC(DiMe(9,3)/MonoMe(11,3)); PC(DiMe(9,3)/MonoMe(11,5)); PC(DiMe(9,3)/MonoMe(13,5)); PC(DiMe(9,3)/MonoMe(9,5)); PC(DiMe(9,3)/PGD1); PC(DiMe(9,3)/PGD2); PC(DiMe(9,3)/PGE1); PC(DiMe(9,3)/PGE2); PC(DiMe(9,3)/PGF1alpha); PC(DiMe(9,3)/PGF2alpha); PC(DiMe(9,3)/PGJ2); PC(DiMe(9,3)/TXB2); PC(DiMe(9,5)/18:1(12Z)-2OH(9,10)); PC(DiMe(9,5)/18:1(12Z)-O(9S,10R)); PC(DiMe(9,5)/18:1(9Z)-O(12,13)); PC(DiMe(9,5)/18:2(10E,12Z)+=O(9)); PC(DiMe(9,5)/18:2(9Z,11E)+=O(13)); PC(DiMe(9,5)/18:3(10,12,15)-OH(9)); PC(DiMe(9,5)/18:3(9,11,15)-OH(13)); PC(DiMe(9,5)/20:3(5Z,11Z,14Z)-O(8,9)); PC(DiMe(9,5)/20:3(5Z,8Z,11Z)-O(14R,15S)); PC(DiMe(9,5)/20:3(5Z,8Z,14Z)-O(11S,12R)); PC(DiMe(9,5)/20:3(6,8,11)-OH(5)); PC(DiMe(9,5)/20:3(8Z,11Z,14Z)-2OH(5,6)); PC(DiMe(9,5)/20:3(8Z,11Z,14Z)-O(5,6)); PC(DiMe(9,5)/20:4(5E,8Z,12Z,14Z)-OH(11R)); PC(DiMe(9,5)/20:4(5Z,7E,11Z,14Z)-OH(9)); PC(DiMe(9,5)/20:4(5Z,8Z,10E,14Z)-OH(12S)); PC(DiMe(9,5)/20:4(5Z,8Z,11Z,13E)+=O(15)); PC(DiMe(9,5)/20:4(5Z,8Z,11Z,13E)-OH(15S)); PC(DiMe(9,5)/20:4(5Z,8Z,11Z,14Z)-OH(16R)); PC(DiMe(9,5)/20:4(5Z,8Z,11Z,14Z)-OH(17)); PC(DiMe(9,5)/20:4(5Z,8Z,11Z,14Z)-OH(18R)); PC(DiMe(9,5)/20:4(5Z,8Z,11Z,14Z)-OH(19S)); PC(DiMe(9,5)/20:4(5Z,8Z,11Z,14Z)-OH(20)); PC(DiMe(9,5)/20:4(6E,8Z,11Z,13E)-2OH(5S,15S)); PC(DiMe(9,5)/20:4(6E,8Z,11Z,14Z)+=O(5)); PC(DiMe(9,5)/20:4(6E,8Z,11Z,14Z)-OH(5S)); PC(DiMe(9,5)/20:4(6Z,8E,10E,14Z)-2OH(5S,12R)); PC(DiMe(9,5)/20:4(7E,9E,11Z,13E)-3OH(5S,6R,15S)); PC(DiMe(9,5)/20:4(8Z,11Z,14Z,17Z)-2OH(5S,6R)); PC(DiMe(9,5)/20:5(5Z,8Z,10E,14Z,17Z)-OH(12)); PC(DiMe(9,5)/20:5(5Z,8Z,11Z,14Z,16E)-OH(18)); PC(DiMe(9,5)/20:5(5Z,8Z,11Z,14Z,16E)-OH(18R)); PC(DiMe(9,5)/20:5(6E,8Z,11Z,14Z,17Z)-OH(5)); PC(DiMe(9,5)/20:5(7Z,9Z,11E,13E,17Z)-3OH(5,6,15)); PC(DiMe(9,5)/22:5(4Z,7Z,10Z,13Z,19Z)-O(16,17)); PC(DiMe(9,5)/22:6(4Z,7Z,10Z,12E,16Z,19Z)-OH(14)); PC(DiMe(9,5)/22:6(4Z,7Z,10Z,13E,15E,19Z)-OH(17)); PC(DiMe(9,5)/22:6(4Z,7Z,11E,13Z,15E,19Z)-2OH(10S,17)); PC(DiMe(9,5)/22:6(4Z,8Z,10Z,13Z,16Z,19Z)-OH(7)); PC(DiMe(9,5)/22:6(5Z,7Z,10Z,13Z,16Z,19Z)-OH(4)); PC(DiMe(9,5)/22:6(5Z,8E,10Z,13Z,15E,19Z)-2OH(7S, 17S)); PC(DiMe(9,5)/5-iso PGF2VI); PC(DiMe(9,5)/6 keto-PGF1alpha); PC(DiMe(9,5)/DiMe(11,3)); PC(DiMe(9,5)/DiMe(11,5)); PC(DiMe(9,5)/DiMe(13,5)); PC(DiMe(9,5)/DiMe(9,3)); PC(DiMe(9,5)/DiMe(9,5)); PC(DiMe(9,5)/LTE4); PC(DiMe(9,5)/MonoMe(11,3)); PC(DiMe(9,5)/MonoMe(11,5)); PC(DiMe(9,5)/MonoMe(13,5)); PC(DiMe(9,5)/MonoMe(9,5)); PC(DiMe(9,5)/PGD1); PC(DiMe(9,5)/PGD2); PC(DiMe(9,5)/PGE1); PC(DiMe(9,5)/PGE2); PC(DiMe(9,5)/PGF1alpha); PC(DiMe(9,5)/PGF2alpha); PC(DiMe(9,5)/PGJ2); PC(DiMe(9,5)/TXB2); PC(LTE4/14:0); PC(LTE4/14:1(9Z)); PC(LTE4/15:0); PC(LTE4/16:0); PC(LTE4/16:1(9Z)); PC(LTE4/17:0); PC(LTE4/18:0); PC(LTE4/18:1(11Z)); PC(LTE4/18:1(9Z)); PC(LTE4/18:2(9Z,12Z)); PC(LTE4/18:3(6Z,9Z,12Z)); PC(LTE4/18:3(9Z,12Z,15Z)); PC(LTE4/18:4(6Z,9Z,12Z,15Z)); PC(LTE4/20:0); PC(LTE4/20:1(11Z)); PC(LTE4/20:2(11Z,14Z)); PC(LTE4/20:3(5Z,8Z,11Z)); PC(LTE4/20:3(8Z,11Z,14Z)); PC(LTE4/20:4(5Z,8Z,11Z,14Z)); PC(LTE4/20:4(8Z,11Z,14Z,17Z)); PC(LTE4/20:5(5Z,8Z,11Z,14Z,17Z)); PC(LTE4/22:0); PC(LTE4/22:1(13Z)); PC(LTE4/22:2(13Z,16Z)); PC(LTE4/22:3(10Z,13Z,16Z)); PC(LTE4/22:4(7Z,10Z,13Z,16Z)); PC(LTE4/22:5(4Z,7Z,10Z,13Z,16Z)); PC(LTE4/22:5(7Z,10Z,13Z,16Z,19Z)); PC(LTE4/22:6(4Z,7Z,10Z,13Z,16Z,19Z)); PC(LTE4/24:0); PC(LTE4/24:1(15Z)); PC(LTE4/2:0); PC(LTE4/DiMe(11,3)); PC(LTE4/DiMe(11,5)); PC(LTE4/DiMe(13,5)); PC(LTE4/DiMe(9,3)); PC(LTE4/DiMe(9,5)); PC(LTE4/P-16:0); PC(LTE4/P-18:0); PC(LTE4/P-18:1(11Z)); PC(LTE4/P-18:1(9Z)); PC(MonoMe(11,3)/DiMe(11,3)); PC(MonoMe(11,3)/DiMe(11,5)); PC(MonoMe(11,3)/DiMe(13,5)); PC(MonoMe(11,3)/DiMe(9,3)); PC(MonoMe(11,3)/DiMe(9,5)); PC(MonoMe(11,3)/MonoMe(11,3)); PC(MonoMe(11,3)/MonoMe(11,5)); PC(MonoMe(11,3)/MonoMe(13,5)); PC(MonoMe(11,3)/MonoMe(9,5)); PC(MonoMe(11,5)/DiMe(11,3)); PC(MonoMe(11,5)/DiMe(11,5)); PC(MonoMe(11,5)/DiMe(13,5)); PC(MonoMe(11,5)/DiMe(9,3)); PC(MonoMe(11,5)/DiMe(9,5)); PC(MonoMe(11,5)/MonoMe(11,3)); PC(MonoMe(11,5)/MonoMe(11,5)); PC(MonoMe(11,5)/MonoMe(13,5)); PC(MonoMe(11,5)/MonoMe(9,5)); PC(MonoMe(13,5)/DiMe(11,3)); PC(MonoMe(13,5)/DiMe(11,5)); PC(MonoMe(13,5)/DiMe(13,5)); PC(MonoMe(13,5)/DiMe(9,3)); PC(MonoMe(13,5)/DiMe(9,5)); PC(MonoMe(13,5)/MonoMe(11,3)); PC(MonoMe(13,5)/MonoMe(11,5)); PC(MonoMe(13,5)/MonoMe(13,5)); PC(MonoMe(13,5)/MonoMe(9,5)); PC(MonoMe(9,5)/DiMe(11,3)); PC(MonoMe(9,5)/DiMe(11,5)); PC(MonoMe(9,5)/DiMe(13,5)); PC(MonoMe(9,5)/DiMe(9,3)); PC(MonoMe(9,5)/DiMe(9,5)); PC(MonoMe(9,5)/MonoMe(11,3)); PC(MonoMe(9,5)/MonoMe(11,5)); PC(MonoMe(9,5)/MonoMe(13,5)); PC(MonoMe(9,5)/MonoMe(9,5)); PC(O-16:0/20:3(8Z,11Z,14Z)); PC(O-16:0/20:5(5Z,8Z,11Z,14Z,17Z)); PC(P-16:0/18:1(12Z)-2OH(9,10)); PC(P-16:0/18:1(12Z)-O(9S,10R)); PC(P-16:0/18:1(9Z)-O(12,13)); PC(P-16:0/18:2(10E,12Z)+=O(9)); PC(P-16:0/18:2(9Z,11E)+=O(13)); PC(P-16:0/18:3(10,12,15)-OH(9)); PC(P-16:0/18:3(9,11,15)-OH(13)); PC(P-16:0/20:3(5Z,11Z,14Z)-O(8,9)); PC(P-16:0/20:3(5Z,8Z,11Z)-O(14R,15S)); PC(P-16:0/20:3(5Z,8Z,14Z)-O(11S,12R)); PC(P-16:0/20:3(6,8,11)-OH(5)); PC(P-16:0/20:3(8Z,11Z,14Z)-2OH(5,6)); PC(P-16:0/20:3(8Z,11Z,14Z)-O(5,6)); PC(P-16:0/20:4(5E,8Z,12Z,14Z)-OH(11R)); PC(P-16:0/20:4(5Z,7E,11Z,14Z)-OH(9)); PC(P-16:0/20:4(5Z,8Z,10E,14Z)-OH(12S)); PC(P-16:0/20:4(5Z,8Z,11Z,13E)+=O(15)); PC(P-16:0/20:4(5Z,8Z,11Z,13E)-OH(15S)); PC(P-16:0/20:4(5Z,8Z,11Z,14Z)-OH(16R)); PC(P-16:0/20:4(5Z,8Z,11Z,14Z)-OH(17)); PC(P-16:0/20:4(5Z,8Z,11Z,14Z)-OH(18R)); PC(P-16:0/20:4(5Z,8Z,11Z,14Z)-OH(19S)); PC(P-16:0/20:4(5Z,8Z,11Z,14Z)-OH(20)); PC(P-16:0/20:4(6E,8Z,11Z,13E)-2OH(5S,15S)); PC(P-16:0/20:4(6E,8Z,11Z,14Z)+=O(5)); PC(P-16:0/20:4(6E,8Z,11Z,14Z)-OH(5S)); PC(P-16:0/20:4(6Z,8E,10E,14Z)-2OH(5S,12R)); PC(P-16:0/20:4(7E,9E,11Z,13E)-3OH(5S,6R,15S)); PC(P-16:0/20:4(8Z,11Z,14Z,17Z)-2OH(5S,6R)); PC(P-16:0/20:5(5Z,8Z,10E,14Z,17Z)-OH(12)); PC(P-16:0/20:5(5Z,8Z,11Z,14Z,16E)-OH(18)); PC(P-16:0/20:5(5Z,8Z,11Z,14Z,16E)-OH(18R)); PC(P-16:0/20:5(6E,8Z,11Z,14Z,17Z)-OH(5)); PC(P-16:0/20:5(7Z,9Z,11E,13E,17Z)-3OH(5,6,15)); PC(P-16:0/22:5(4Z,7Z,10Z,13Z,19Z)-O(16,17)); PC(P-16:0/22:6(4Z,7Z,10Z,12E,16Z,19Z)-OH(14)); PC(P-16:0/22:6(4Z,7Z,10Z,13E,15E,19Z)-OH(17)); PC(P-16:0/22:6(4Z,7Z,11E,13Z,15E,19Z)-2OH(10S,17)); PC(P-16:0/22:6(4Z,8Z,10Z,13Z,16Z,19Z)-OH(7)); PC(P-16:0/22:6(5Z,7Z,10Z,13Z,16Z,19Z)-OH(4)); PC(P-16:0/22:6(5Z,8E,10Z,13Z,15E,19Z)-2OH(7S, 17S)); PC(P-16:0/5-iso PGF2VI); PC(P-16:0/6 keto-PGF1alpha); PC(P-16:0/LTE4); PC(P-16:0/PGD1); PC(P-16:0/PGD2); PC(P-16:0/PGE1); PC(P-16:0/PGE2); PC(P-16:0/PGF1alpha); PC(P-16:0/PGF2alpha); PC(P-16:0/PGJ2); PC(P-16:0/TXB2); PC(P-18:0/18:1(12Z)-2OH(9,10)); PC(P-18:0/18:1(12Z)-O(9S,10R)); PC(P-18:0/18:1(9Z)-O(12,13)); PC(P-18:0/18:2(10E,12Z)+=O(9)); PC(P-18:0/18:2(9Z,11E)+=O(13)); PC(P-18:0/18:3(10,12,15)-OH(9)); PC(P-18:0/18:3(9,11,15)-OH(13)); PC(P-18:0/20:3(5Z,11Z,14Z)-O(8,9)); PC(P-18:0/20:3(5Z,8Z,11Z)-O(14R,15S)); PC(P-18:0/20:3(5Z,8Z,14Z)-O(11S,12R)); PC(P-18:0/20:3(6,8,11)-OH(5)); PC(P-18:0/20:3(8Z,11Z,14Z)-2OH(5,6)); PC(P-18:0/20:3(8Z,11Z,14Z)-O(5,6)); PC(P-18:0/20:4(5E,8Z,12Z,14Z)-OH(11R)); PC(P-18:0/20:4(5Z,7E,11Z,14Z)-OH(9)); PC(P-18:0/20:4(5Z,8Z,10E,14Z)-OH(12S)); PC(P-18:0/20:4(5Z,8Z,11Z,13E)+=O(15)); PC(P-18:0/20:4(5Z,8Z,11Z,13E)-OH(15S)); PC(P-18:0/20:4(5Z,8Z,11Z,14Z)-OH(16R)); PC(P-18:0/20:4(5Z,8Z,11Z,14Z)-OH(17)); PC(P-18:0/20:4(5Z,8Z,11Z,14Z)-OH(18R)); PC(P-18:0/20:4(5Z,8Z,11Z,14Z)-OH(19S)); PC(P-18:0/20:4(5Z,8Z,11Z,14Z)-OH(20)); PC(P-18:0/20:4(6E,8Z,11Z,13E)-2OH(5S,15S)); PC(P-18:0/20:4(6E,8Z,11Z,14Z)+=O(5)); PC(P-18:0/20:4(6E,8Z,11Z,14Z)-OH(5S)); PC(P-18:0/20:4(6Z,8E,10E,14Z)-2OH(5S,12R)); PC(P-18:0/20:4(7E,9E,11Z,13E)-3OH(5S,6R,15S)); PC(P-18:0/20:4(8Z,11Z,14Z,17Z)-2OH(5S,6R)); PC(P-18:0/20:5(5Z,8Z,10E,14Z,17Z)-OH(12)); PC(P-18:0/20:5(5Z,8Z,11Z,14Z,16E)-OH(18)); PC(P-18:0/20:5(5Z,8Z,11Z,14Z,16E)-OH(18R)); PC(P-18:0/20:5(6E,8Z,11Z,14Z,17Z)-OH(5)); PC(P-18:0/20:5(7Z,9Z,11E,13E,17Z)-3OH(5,6,15)); PC(P-18:0/22:5(4Z,7Z,10Z,13Z,19Z)-O(16,17)); PC(P-18:0/22:6(4Z,7Z,10Z,12E,16Z,19Z)-OH(14)); PC(P-18:0/22:6(4Z,7Z,10Z,13E,15E,19Z)-OH(17)); PC(P-18:0/22:6(4Z,7Z,11E,13Z,15E,19Z)-2OH(10S,17)); PC(P-18:0/22:6(4Z,8Z,10Z,13Z,16Z,19Z)-OH(7)); PC(P-18:0/22:6(5Z,7Z,10Z,13Z,16Z,19Z)-OH(4)); PC(P-18:0/22:6(5Z,8E,10Z,13Z,15E,19Z)-2OH(7S, 17S)); PC(P-18:0/5-iso PGF2VI); PC(P-18:0/6 keto-PGF1alpha); PC(P-18:0/LTE4); PC(P-18:0/PGD1); PC(P-18:0/PGD2); PC(P-18:0/PGE1); PC(P-18:0/PGE2); PC(P-18:0/PGF1alpha); PC(P-18:0/PGF2alpha); PC(P-18:0/PGJ2); PC(P-18:0/TXB2); PC(P-18:1(11Z)/18:1(12Z)-2OH(9,10)); PC(P-18:1(11Z)/18:1(12Z)-O(9S,10R)); PC(P-18:1(11Z)/18:1(9Z)-O(12,13)); PC(P-18:1(11Z)/18:2(10E,12Z)+=O(9)); PC(P-18:1(11Z)/18:2(9Z,11E)+=O(13)); PC(P-18:1(11Z)/18:3(10,12,15)-OH(9)); PC(P-18:1(11Z)/18:3(9,11,15)-OH(13)); PC(P-18:1(11Z)/20:3(5Z,11Z,14Z)-O(8,9)); PC(P-18:1(11Z)/20:3(5Z,8Z,11Z)-O(14R,15S)); PC(P-18:1(11Z)/20:3(5Z,8Z,14Z)-O(11S,12R)); PC(P-18:1(11Z)/20:3(6,8,11)-OH(5)); PC(P-18:1(11Z)/20:3(8Z,11Z,14Z)-2OH(5,6)); PC(P-18:1(11Z)/20:3(8Z,11Z,14Z)-O(5,6)); PC(P-18:1(11Z)/20:4(5E,8Z,12Z,14Z)-OH(11R)); PC(P-18:1(11Z)/20:4(5Z,7E,11Z,14Z)-OH(9)); PC(P-18:1(11Z)/20:4(5Z,8Z,10E,14Z)-OH(12S)); PC(P-18:1(11Z)/20:4(5Z,8Z,11Z,13E)+=O(15)); PC(P-18:1(11Z)/20:4(5Z,8Z,11Z,13E)-OH(15S)); PC(P-18:1(11Z)/20:4(5Z,8Z,11Z,14Z)-OH(16R)); PC(P-18:1(11Z)/20:4(5Z,8Z,11Z,14Z)-OH(17)); PC(P-18:1(11Z)/20:4(5Z,8Z,11Z,14Z)-OH(18R)); PC(P-18:1(11Z)/20:4(5Z,8Z,11Z,14Z)-OH(19S)); PC(P-18:1(11Z)/20:4(5Z,8Z,11Z,14Z)-OH(20)); PC(P-18:1(11Z)/20:4(6E,8Z,11Z,13E)-2OH(5S,15S)); PC(P-18:1(11Z)/20:4(6E,8Z,11Z,14Z)+=O(5)); PC(P-18:1(11Z)/20:4(6E,8Z,11Z,14Z)-OH(5S)); PC(P-18:1(11Z)/20:4(6Z,8E,10E,14Z)-2OH(5S,12R)); PC(P-18:1(11Z)/20:4(7E,9E,11Z,13E)-3OH(5S,6R,15S)); PC(P-18:1(11Z)/20:4(8Z,11Z,14Z,17Z)-2OH(5S,6R)); PC(P-18:1(11Z)/20:5(5Z,8Z,10E,14Z,17Z)-OH(12)); PC(P-18:1(11Z)/20:5(5Z,8Z,11Z,14Z,16E)-OH(18)); PC(P-18:1(11Z)/20:5(5Z,8Z,11Z,14Z,16E)-OH(18R)); PC(P-18:1(11Z)/20:5(6E,8Z,11Z,14Z,17Z)-OH(5)); PC(P-18:1(11Z)/20:5(7Z,9Z,11E,13E,17Z)-3OH(5,6,15)); PC(P-18:1(11Z)/22:5(4Z,7Z,10Z,13Z,19Z)-O(16,17)); PC(P-18:1(11Z)/22:6(4Z,7Z,10Z,12E,16Z,19Z)-OH(14)); PC(P-18:1(11Z)/22:6(4Z,7Z,10Z,13E,15E,19Z)-OH(17)); PC(P-18:1(11Z)/22:6(4Z,7Z,11E,13Z,15E,19Z)-2OH(10S,17)); PC(P-18:1(11Z)/22:6(4Z,8Z,10Z,13Z,16Z,19Z)-OH(7)); PC(P-18:1(11Z)/22:6(5Z,7Z,10Z,13Z,16Z,19Z)-OH(4)); PC(P-18:1(11Z)/22:6(5Z,8E,10Z,13Z,15E,19Z)-2OH(7S, 17S)); PC(P-18:1(11Z)/5-iso PGF2VI); PC(P-18:1(11Z)/6 keto-PGF1alpha); PC(P-18:1(11Z)/LTE4); PC(P-18:1(11Z)/PGD1); PC(P-18:1(11Z)/PGD2); PC(P-18:1(11Z)/PGE1); PC(P-18:1(11Z)/PGE2); PC(P-18:1(11Z)/PGF1alpha); PC(P-18:1(11Z)/PGF2alpha); PC(P-18:1(11Z)/PGJ2); PC(P-18:1(11Z)/TXB2); PC(P-18:1(9Z)/18:1(12Z)-2OH(9,10)); PC(P-18:1(9Z)/18:1(12Z)-O(9S,10R)); PC(P-18:1(9Z)/18:1(9Z)-O(12,13)); PC(P-18:1(9Z)/18:2(10E,12Z)+=O(9)); PC(P-18:1(9Z)/18:2(9Z,11E)+=O(13)); PC(P-18:1(9Z)/18:3(10,12,15)-OH(9)); PC(P-18:1(9Z)/18:3(9,11,15)-OH(13)); PC(P-18:1(9Z)/20:3(5Z,11Z,14Z)-O(8,9)); PC(P-18:1(9Z)/20:3(5Z,8Z,11Z)-O(14R,15S)); PC(P-18:1(9Z)/20:3(5Z,8Z,14Z)-O(11S,12R)); PC(P-18:1(9Z)/20:3(6,8,11)-OH(5)); PC(P-18:1(9Z)/20:3(8Z,11Z,14Z)-2OH(5,6)); PC(P-18:1(9Z)/20:3(8Z,11Z,14Z)-O(5,6)); PC(P-18:1(9Z)/20:4(5E,8Z,12Z,14Z)-OH(11R)); PC(P-18:1(9Z)/20:4(5Z,7E,11Z,14Z)-OH(9)); PC(P-18:1(9Z)/20:4(5Z,8Z,10E,14Z)-OH(12S)); PC(P-18:1(9Z)/20:4(5Z,8Z,11Z,13E)+=O(15)); PC(P-18:1(9Z)/20:4(5Z,8Z,11Z,13E)-OH(15S)); PC(P-18:1(9Z)/20:4(5Z,8Z,11Z,14Z)-OH(16R)); PC(P-18:1(9Z)/20:4(5Z,8Z,11Z,14Z)-OH(17)); PC(P-18:1(9Z)/20:4(5Z,8Z,11Z,14Z)-OH(18R)); PC(P-18:1(9Z)/20:4(5Z,8Z,11Z,14Z)-OH(19S)); PC(P-18:1(9Z)/20:4(5Z,8Z,11Z,14Z)-OH(20)); PC(P-18:1(9Z)/20:4(6E,8Z,11Z,13E)-2OH(5S,15S)); PC(P-18:1(9Z)/20:4(6E,8Z,11Z,14Z)+=O(5)); PC(P-18:1(9Z)/20:4(6E,8Z,11Z,14Z)-OH(5S)); PC(P-18:1(9Z)/20:4(6Z,8E,10E,14Z)-2OH(5S,12R)); PC(P-18:1(9Z)/20:4(7E,9E,11Z,13E)-3OH(5S,6R,15S)); PC(P-18:1(9Z)/20:4(8Z,11Z,14Z,17Z)-2OH(5S,6R)); PC(P-18:1(9Z)/20:5(5Z,8Z,10E,14Z,17Z)-OH(12)); PC(P-18:1(9Z)/20:5(5Z,8Z,11Z,14Z,16E)-OH(18)); PC(P-18:1(9Z)/20:5(5Z,8Z,11Z,14Z,16E)-OH(18R)); PC(P-18:1(9Z)/20:5(6E,8Z,11Z,14Z,17Z)-OH(5)); PC(P-18:1(9Z)/20:5(7Z,9Z,11E,13E,17Z)-3OH(5,6,15)); PC(P-18:1(9Z)/22:5(4Z,7Z,10Z,13Z,19Z)-O(16,17)); PC(P-18:1(9Z)/22:6(4Z,7Z,10Z,12E,16Z,19Z)-OH(14)); PC(P-18:1(9Z)/22:6(4Z,7Z,10Z,13E,15E,19Z)-OH(17)); PC(P-18:1(9Z)/22:6(4Z,7Z,11E,13Z,15E,19Z)-2OH(10S,17)); PC(P-18:1(9Z)/22:6(4Z,8Z,10Z,13Z,16Z,19Z)-OH(7)); PC(P-18:1(9Z)/22:6(5Z,7Z,10Z,13Z,16Z,19Z)-OH(4)); PC(P-18:1(9Z)/22:6(5Z,8E,10Z,13Z,15E,19Z)-2OH(7S, 17S)); PC(P-18:1(9Z)/5-iso PGF2VI); PC(P-18:1(9Z)/6 keto-PGF1alpha); PC(P-18:1(9Z)/LTE4); PC(P-18:1(9Z)/PGD1); PC(P-18:1(9Z)/PGD2); PC(P-18:1(9Z)/PGE1); PC(P-18:1(9Z)/PGE2); PC(P-18:1(9Z)/PGF1alpha); PC(P-18:1(9Z)/PGF2alpha); PC(P-18:1(9Z)/PGJ2); PC(P-18:1(9Z)/TXB2); PC(PGD1/14:0); PC(PGD1/14:1(9Z)); PC(PGD1/16:0); PC(PGD1/16:1(9Z)); PC(PGD1/17:0); PC(PGD1/18:0); PC(PGD1/18:1(11Z)); PC(PGD1/18:1(9Z)); PC(PGD1/18:2(9Z,12Z)); PC(PGD1/18:3(6Z,9Z,12Z)); PC(PGD1/18:3(9Z,12Z,15Z)); PC(PGD1/18:4(6Z,9Z,12Z,15Z)); PC(PGD1/20:0); PC(PGD1/20:1(11Z)); PC(PGD1/20:2(11Z,14Z)); PC(PGD1/20:3(5Z,8Z,11Z)); PC(PGD1/20:3(8Z,11Z,14Z)); PC(PGD1/20:4(5Z,8Z,11Z,14Z)); PC(PGD1/20:4(8Z,11Z,14Z,17Z)); PC(PGD1/20:5(5Z,8Z,11Z,14Z,17Z)); PC(PGD1/22:0); PC(PGD1/22:1(13Z)); PC(PGD1/22:2(13Z,16Z)); PC(PGD1/22:3(10Z,13Z,16Z)); PC(PGD1/22:4(7Z,10Z,13Z,16Z)); PC(PGD1/22:5(4Z,7Z,10Z,13Z,16Z)); PC(PGD1/22:5(7Z,10Z,13Z,16Z,19Z)); PC(PGD1/22:6(4Z,7Z,10Z,13Z,16Z,19Z)); PC(PGD1/24:0); PC(PGD1/24:1(15Z)); PC(PGD1/2:0); PC(PGD1/DiMe(11,3)); PC(PGD1/DiMe(11,5)); PC(PGD1/DiMe(13,5)); PC(PGD1/DiMe(9,3)); PC(PGD1/DiMe(9,5)); PC(PGD1/P-16:0); PC(PGD1/P-18:0); PC(PGD1/P-18:1(11Z)); PC(PGD1/P-18:1(9Z)); PC(PGD2/14:0); PC(PGD2/14:1(9Z)); PC(PGD2/15:0); PC(PGD2/16:0); PC(PGD2/16:1(9Z)); PC(PGD2/17:0); PC(PGD2/18:0); PC(PGD2/18:1(11Z)); PC(PGD2/18:1(9Z)); PC(PGD2/18:2(9Z,12Z)); PC(PGD2/18:3(6Z,9Z,12Z)); PC(PGD2/18:3(9Z,12Z,15Z)); PC(PGD2/18:4(6Z,9Z,12Z,15Z)); PC(PGD2/20:0); PC(PGD2/20:1(11Z)); PC(PGD2/20:2(11Z,14Z)); PC(PGD2/20:3(5Z,8Z,11Z)); PC(PGD2/20:3(8Z,11Z,14Z)); PC(PGD2/20:4(5Z,8Z,11Z,14Z)); PC(PGD2/20:4(8Z,11Z,14Z,17Z)); PC(PGD2/20:5(5Z,8Z,11Z,14Z,17Z)); PC(PGD2/22:0); PC(PGD2/22:1(13Z)); PC(PGD2/22:2(13Z,16Z)); PC(PGD2/22:3(10Z,13Z,16Z)); PC(PGD2/22:4(7Z,10Z,13Z,16Z)); PC(PGD2/22:5(4Z,7Z,10Z,13Z,16Z)); PC(PGD2/22:5(7Z,10Z,13Z,16Z,19Z)); PC(PGD2/22:6(4Z,7Z,10Z,13Z,16Z,19Z)); PC(PGD2/24:0); PC(PGD2/24:1(15Z)); PC(PGD2/2:0); PC(PGD2/DiMe(11,3)); PC(PGD2/DiMe(11,5)); PC(PGD2/DiMe(13,5)); PC(PGD2/DiMe(9,3)); PC(PGD2/DiMe(9,5)); PC(PGD2/P-16:0); PC(PGD2/P-18:0); PC(PGD2/P-18:1(11Z)); PC(PGD2/P-18:1(9Z)); PC(PGE1/14:0); PC(PGE1/14:1(9Z)); PC(PGE1/15:0); PC(PGE1/16:0); PC(PGE1/16:1(9Z)); PC(PGE1/17:0); PC(PGE1/18:0); PC(PGE1/18:1(11Z)); PC(PGE1/18:1(9Z)); PC(PGE1/18:2(9Z,12Z)); PC(PGE1/18:3(6Z,9Z,12Z)); PC(PGE1/18:3(9Z,12Z,15Z)); PC(PGE1/18:4(6Z,9Z,12Z,15Z)); PC(PGE1/20:0); PC(PGE1/20:1(11Z)); PC(PGE1/20:2(11Z,14Z)); PC(PGE1/20:3(5Z,8Z,11Z)); PC(PGE1/20:3(8Z,11Z,14Z))